EMBL GEMs Bacillus jeddahensis JCE: Purine and Pyrimidine Biosynthesis
Organism: Bacillus jeddahensis JCE
17 reactions and 22 genes.
The model file names no subsystems; reactions are grouped by the subsystem or pathway that their identifiers have in BiGG, VMH, KEGG or MetaCyc, so a group may be only a fragment of its pathway.

1. Adenylosuccinate synthase, EC 6.3.4.4
   L-Aspartate + GTP + IMP -> N6-(1,2-Dicarboxyethyl)-AMP + GDP + 2 H+ + Phosphate  (cytosol)
   Genes: WP_040206712.1

2. Adenylsuccinate lyase, EC 4.3.2.2
   N6-(1,2-Dicarboxyethyl)-AMP <-> AMP + Fumarate  (cytosol)
   Genes: WP_040205438.1

3. Adenylosuccinate lyase, EC 4.3.2.2
   (S)-2-[5-Amino-1-(5-phospho-D-ribosyl)imidazole-4-carboxamido]succinate <-> 5-Amino-1-(5-Phospho-D-ribosyl)imidazole-4-carboxamide + Fumarate  (cytosol)
   Genes: WP_040205438.1

4. Phosphoribosylaminoimidazolecarboxamide formyltransferase, EC 2.1.2.3
   10-Formyltetrahydrofolate + 5-Amino-1-(5-Phospho-D-ribosyl)imidazole-4-carboxamide <-> 5-Formamido-1-(5-phospho-D-ribosyl)imidazole-4-carboxamide + 5,6,7,8-Tetrahydrofolate  (cytosol)
   Genes: WP_040205420.1

5. Phosphoribosylglycinamide formyltransferase, EC 2.1.2.2
   10-Formyltetrahydrofolate + N1-(5-Phospho-D-ribosyl)glycinamide <-> N2-Formyl-N1-(5-phospho-D-ribosyl)glycinamide + H+ + 5,6,7,8-Tetrahydrofolate  (cytosol)
   Genes: WP_040205423.1

6. Aspartate carbamoyltransferase, EC 2.1.3.2
   L-Aspartate + Carbamoyl phosphate -> N-Carbamoyl-L-aspartate + H+ + Phosphate  (cytosol)
   Genes: WP_040204928.1

7. Dihydroorotase, EC 3.5.2.3
   (S)-Dihydroorotate + H2O <-> N-Carbamoyl-L-aspartate + H+  (cytosol)
   Genes: WP_040204897.1 or WP_040208625.1

8. CTP synthase (glutamine), EC 6.3.4.2
   ATP + L-Glutamine + H2O + UTP -> ADP + CTP + L-Glutamate + 2 H+ + Phosphate  (cytosol)
   Genes: WP_040206935.1

9. Dihydoorotic acid dehydrogenase  irreversible, EC 1.3.99.11
   (S)-Dihydroorotate + O2 -> Hydrogen peroxide + Orotate  (cytosol)
   Genes: WP_040204902.1 and WP_040204903.1

10. Orotate phosphoribosyltransferase, EC 2.4.2.10
   Orotidine 5'-phosphate + Diphosphate <-> Orotate + 5-Phospho-alpha-D-ribose 1-diphosphate  (cytosol)
   Genes: WP_040204905.1

11. Glutamine phosphoribosyldiphosphate amidotransferase, EC 2.4.2.14
   L-Glutamine + H2O + 5-Phospho-alpha-D-ribose 1-diphosphate -> L-Glutamate + Diphosphate + 5-Phospho-beta-D-ribosylamine  (cytosol)
   Genes: WP_040204205.1 or WP_040205427.1

12. Phosphoribosylglycinamide synthase, EC 6.3.4.13
   ATP + Glycine + 5-Phospho-beta-D-ribosylamine <-> ADP + N1-(5-Phospho-D-ribosyl)glycinamide + H+ + Phosphate  (cytosol)
   Genes: WP_040205419.1

13. IMP dehydrogenase, EC 1.1.1.205
   H2O + IMP + NAD+ -> H+ + NADH + Xanthosine 5'-phosphate  (cytosol)
   Genes: WP_040204783.1 or WP_040206638.1 or WP_081799389.1

14. GMP synthase, EC 6.3.5.2
   ATP + L-Glutamine + H2O + Xanthosine 5'-phosphate -> AMP + L-Glutamate + GMP + 2 H+ + Diphosphate  (cytosol)
   Genes: WP_040205530.1

15. Guanylate kinase  GMPdATP, EC 2.7.4.8
   DATP + GMP <-> DADP + GDP  (cytosol)
   Genes: WP_040204914.1 or WP_040205797.1

16. Orotidine-5'-phosphate decarboxylase, EC 4.1.1.23
   H+ + Orotidine 5'-phosphate -> CO2 + UMP  (cytosol)
   Genes: WP_040204904.1

17. Phosphoribosylaminoimidazolesuccinocarboxamide synthase, EC 6.3.2.6
   5-amino-1-(5-phospho-D-ribosyl)imidazole-4-carboxylate + L-Aspartate + ATP -> (S)-2-[5-Amino-1-(5-phospho-D-ribosyl)imidazole-4-carboxamido]succinate + ADP + H+ + Phosphate  (cytosol)
   Genes: WP_040205435.1

Genes: WP_040205438.1, WP_040206712.1, WP_040205420.1, WP_040204928.1, WP_040206935.1, WP_040204902.1, WP_040204903.1, WP_040204897.1, WP_040208625.1, WP_040205423.1, WP_040204914.1, WP_040205797.1, WP_040204205.1, WP_040205427.1, WP_040205530.1, WP_040204783.1, WP_040206638.1, WP_081799389.1, WP_040204904.1, WP_040204905.1, WP_040205419.1, WP_040205435.1